bin_013 (David-Lee86/min-com-choc): dTDP-N-acetylthomosamine biosynthesis
Organism: an organism or community that the file does not name
4 reactions and 7 genes.

- dTDP-4-amino-4,6-dideoxy-α-D-galactose + 2-oxoglutarate ⇌ dTDP-4-dehydro-6-deoxy-α-D-glucopyranose + L-glutamate in the cytosol. dTDP-4-amino-4,6-dideoxy-D-galactose:2-oxoglutarate aminotransferase, encoded by (bin_013_contig19_51330_51758_-) or (bin_013_contig19_52012_52458_-).
- dTDP-4-amino-4,6-dideoxy-α-D-galactose + acetyl-CoA → H+ + dTDP-4-acetamido-α-D-fucose + CoA in the cytosol. dTDP-4-amino-4,6-dideoxy-D-glucose acetyltransferase, encoded by bin_013_contig19_52445_53152_-.
- dTTP + α-D-glucopyranose 1-phosphate + H+ → dTDP-α-D-glucose + diphosphate in the cytosol. dTTP:alpha-D-glucose-1-phosphate thymidylyltransferase, encoded by bin_013_contig44_74567_75436_+.
- dTDP-α-D-glucose → H2O + dTDP-4-dehydro-6-deoxy-α-D-glucopyranose in the cytosol. dTDPglucose 4,6-hydro-lyase, encoded by (bin_013_contig44_73483_73887_+) or (bin_013_contig44_73736_74311_+) or (bin_013_contig44_74320_74547_+).

Genes: bin_013_contig19_51330_51758_-, bin_013_contig19_52012_52458_-, bin_013_contig19_52445_53152_-, bin_013_contig44_74567_75436_+, bin_013_contig44_73483_73887_+, bin_013_contig44_73736_74311_+, bin_013_contig44_74320_74547_+